One subsystem of 1261069.4 (emmamglass/Gardnerella_Pangenome), a genome-scale metabolic model of Gardnerella vaginalis JCP8481A: 4 reactions and 3 genes.
The model file names no subsystems; reactions are grouped by the subsystem or pathway that their identifiers have in BiGG, VMH, KEGG or MetaCyc, so a group may be only a fragment of its pathway.
Gene identifiers with a prefix, such as gvh:HMPREF9231_0304, appear to be sequence matches in KEGG and can belong to other species.

1. Propionyl-Coa Carboxylase, EC 6.4.1.3
   Propionyl-CoA + H2CO3 + ATP -> D-methylmalonyl-CoA + ADP + Phosphate + H+  (cytosol)
   Genes: gvh:HMPREF9231_0304 or gva:HMPREF0424_1199

2. Valine Transaminase, EC 2.6.1.42, 2.6.1.6
   2-Oxoglutarate + L-Valine <-> L-Glutamate + 3-Methyl-2-oxobutanoate  (cytosol)
   Genes: gva:HMPREF0424_0858

3. Isoleucine Transaminase, EC 2.6.1.42
   L-Isoleucine + 2-Oxoglutarate <-> 3MOP + L-Glutamate  (cytosol)
   Genes: gva:HMPREF0424_0858

4. BRANCHED-CHAINAMINOTRANSFERLEU-RXN, EC 2.6.1.42, 2.6.1.6, 2.6.1.67
   2-Oxoglutarate + L-Leucine <-> 4MOP + L-Glutamate  (cytosol)
   Genes: gva:HMPREF0424_0858

Subsystem: Valine, leucine and isoleucine degradation